One subsystem of AGORA 1.03 Lactobacillus brevis subsp. gravesensis ATCC 27305, a genome-scale metabolic model of Lactobacillus brevis subsp. gravesensis ATCC 27305: 19 reactions and 10 genes.

reaction | equation | compartment | EC | gene rule | PMID
dihydroneopterin aldolase | Dihydroneopterin => 2-Amino-4-hydroxy-6-hydroxymethyl-7,8-dihydropteridine + glycolaldehyde | cytosol | - | 525310.3.peg.2244 | -
dihydropteroate synthase | 2-Amino-4-hydroxy-6-hydroxymethyl-7,8-dihydropteridine + 4-Aminobenzoate => Dihydropteroate + H2O | cytosol | - | 525310.3.peg.2247 | -
dihydrofolate synthase | ATP + Dihydropteroate + L-glutamate(1-) => ADP + 7,8-Dihydrofolate + H+ + phosphate | cytosol | 6.3.2.12, 6.3.2.17 | 525310.3.peg.2046 or 525310.3.peg.2246 | -
dihydrofolate reductase | 7,8-Dihydrofolate + NADP+ <=> Folate + NADPH | cytosol | - | 525310.3.peg.2200 | -
Dihydrofolate Reductase | 7,8-Dihydrofolate + H+ + NADPH <=> NADP+ + 5,6,7,8-Tetrahydrofolate | cytosol | 1.5.1.3 | 525310.3.peg.2200 | -
TetrahydrofolateL-glutamate gamma-ligase (ADP-forming) | ATP + L-glutamate(1-) + 5,6,7,8-Tetrahydrofolate => ADP + H+ + phosphate + Tetrahydrofolyl-[Glu](2) | cytosol | 6.3.2.17 | 525310.3.peg.2046 or 525310.3.peg.2246 | -
Formate-Tetrahydrofolate Ligase | ATP + Formate + 5,6,7,8-Tetrahydrofolate => 10-Formyltetrahydrofolate + ADP + phosphate | cytosol | - | 525310.3.peg.2233 | -
Folylpolyglutamate Synthetase (10Fthf) | 10-Formyltetrahydrofolate + ATP + 4 L-glutamate(1-) => 10-formyltetrahydrofolate-[Glu](5) + ADP + 3 H2O + H+ + phosphate | cytosol | - | 525310.3.peg.2046 or 525310.3.peg.2246 | -
Methenyltetrahydrofolate Cyclohydrolase | H2O + 5,10-Methenyltetrahydrofolate <=> 10-Formyltetrahydrofolate + H+ | cytosol | 1.5.1.15, 3.5.4.9 | 525310.3.peg.2233 or 525310.3.peg.2357 | -
2-amino-4-hydroxy-6-hydroxymethyldihydropteridine diphosphokinase | 2-Amino-4-hydroxy-6-hydroxymethyl-7,8-dihydropteridine + ATP => 2-Amino-4-hydroxy-6-hydroxymethyl-7,8-dihydropteridine diphosphate + AMP + H+ | cytosol | - | 525310.3.peg.2245 | -
dihydropteroate synthase | 2-Amino-4-hydroxy-6-hydroxymethyl-7,8-dihydropteridine diphosphate + 4-Aminobenzoate => Dihydropteroate + Diphosphate | cytosol | 2.5.1.15 | 525310.3.peg.2247 | -
5-Formethyltetrahydrofolate Cyclo-Ligase | 5-formyltetrahydrofolate(2-) + ATP => ADP + 5,10-Methenyltetrahydrofolate + phosphate | cytosol | 6.3.3.2 | 525310.3.peg.2378 | -
Methylenetetrahydrofolate Dehydrogenase (NADP) | 5,10-Methylenetetrahydrofolate + NADP+ <=> 5,10-Methenyltetrahydrofolate + NADPH | cytosol | 1.5.1.5 | 525310.3.peg.2357 | -
methylenetetrahydrofolate reductase NADPH2 | 5-Methyltetrahydrofolate + NADP+ <=> 2 H+ + 5,10-Methylenetetrahydrofolate + NADPH | cytosol | - | 525310.3.peg.176 | -
5-Methyltetrahydrofolate:NAD+ Oxidoreductase / Ec:1.5.1.20 | 5-Methyltetrahydrofolate + NAD+ <=> 2 H+ + 5,10-Methylenetetrahydrofolate + NADH | cytosol | - | 525310.3.peg.176 | -
GTP 7, 8-8, 9-Dihydrolase | GTP + H2O => Formamidopyrimidine nucleoside triphosphate | cytosol | 3.5.4.16 | 525310.3.peg.2245 | -
Formamidopyrimidine Nucleoside Triphosphate 7, 8-8, 9-Dihydrolase | Formamidopyrimidine nucleoside triphosphate + H2O => 2,5-Diaminopyrimidine nucleoside triphosphate + Formate + H+ | cytosol | 3.5.4.16 | 525310.3.peg.2245 | -
GTP 7, 8-8, 9-Dihydrolase | 2,5-Diaminopyrimidine nucleoside triphosphate => 2,5-Diamino-6-(5-triphosphoryl-3,4-trihydroxy-2-oxopentyl)- amino-4-oxopyrimidine | cytosol | 3.5.4.16 | 525310.3.peg.2245 | -
2-Amino-4-Hydroxy-6- (Erythro-1, 2, 3-Trihydroxypropyl) Dihydropteridine Triphosphate 7, 8-8, 9-Dihydrolase | 7,8-dihydroneopterin 3-triphosphate(4-) + H2O => 2,5-Diamino-6-(5-triphosphoryl-3,4-trihydroxy-2-oxopentyl)- amino-4-oxopyrimidine | cytosol | 3.5.4.16 | 525310.3.peg.2245 | -

Genes: 525310.3.peg.2200, 525310.3.peg.2046, 525310.3.peg.2246, 525310.3.peg.2244, 525310.3.peg.2247, 525310.3.peg.2378, 525310.3.peg.2233, 525310.3.peg.2245, 525310.3.peg.176, 525310.3.peg.2357

Subsystem: Folate metabolism